L_plantarum (behzadk/ParaGEM): Threonine and Lysine Metabolism
Organism: an organism or community that the file does not name
13 reactions and 16 genes.
The model file names no subsystems; reactions are grouped by the subsystem or pathway that their identifiers have in BiGG, VMH, KEGG or MetaCyc, so a group may be only a fragment of its pathway.

1. Aspartate kinase (ASPK), EC 2.7.2.4
   L-Aspartate + ATP <-> 4-Phospho-L-aspartate + ADP  (cytosol)
   Genes: CCC78409_1 or CCC79507_1

2. Aspartate-semialdehyde dehydrogenase (ASAD), EC 1.2.1.11
   L-Aspartate 4-semialdehyde + NADP+ + Phosphate <-> 4-Phospho-L-aspartate + H+ + NADPH  (cytosol)
   Genes: CCC79724_1

3. L-allo-threonine dehydrogenase (ATHRDHr), EC 1.1.1.381
   L-Allo-threonine + NADP+ <-> L-2-Amino-3-oxobutanoate + H+ + NADPH  (cytosol)
   Genes: CCC80083_1 or CCC80140_1

4. Homoserine dehydrogenase (NADPH) (HSDy), EC 1.1.1.3
   L-Homoserine + NADP+ <-> L-Aspartate 4-semialdehyde + H+ + NADPH  (cytosol)
   Genes: CCC78057_1 or CCC79696_1

5. Dihydrodipicolinate synthase (DHDPS)
   L-Aspartate 4-semialdehyde + Pyruvate -> 2,3-Dihydrodipicolinate + H+ + 2 H2O  (cytosol)
   Genes: CCC79357_1

6. Dihydrodipicolinate reductase (NADPH) (DHDPRy), EC 1.3.1.26
   2,3-Dihydrodipicolinate + H+ + NADPH -> NADP+ + 2,3,4,5-Tetrahydrodipicolinate  (cytosol)
   Genes: CCC79143_1

7. Tetrahydrodipicolinate succinylase (THDPS), EC 2.3.1.117
   H2O + Succinyl-CoA + 2,3,4,5-Tetrahydrodipicolinate -> CoA + N-Succinyl-2-L-amino-6-oxoheptanedioate  (cytosol)

8. Succinyldiaminopimelate transaminase (SDPTA), EC 2.6.1.17
   2-Oxoglutarate + N-Succinyl-LL-2,6-diaminoheptanedioate <-> L-Glutamate + N-Succinyl-2-L-amino-6-oxoheptanedioate  (cytosol)

9. Homoserine kinase (HSK), EC 2.7.1.39
   ATP + L-Homoserine -> ADP + H+ + O-Phospho-L-homoserine  (cytosol)
   Genes: CCC78058_1

10. Threonine synthase (THRS), EC 4.2.3.1
   H2O + O-Phospho-L-homoserine -> Phosphate + L-Threonine  (cytosol)
   Genes: CCC79868_1

11. Succinyl-diaminopimelate desuccinylase (SDPDS), EC 3.5.1.18
   H2O + N-Succinyl-LL-2,6-diaminoheptanedioate -> LL-2,6-Diaminoheptanedioate + Succinate  (cytosol)
   Genes: CCC77985_1 or CCC78682_1 or CCC79184_1

12. Diaminopimelate epimerase (DAPE), EC 5.1.1.7
   LL-2,6-Diaminoheptanedioate <-> Meso-2,6-Diaminoheptanedioate  (cytosol)
   Genes: CCC79406_1

13. Diaminopimelate decarboxylase (DAPDC), EC 4.1.1.20
   Meso-2,6-Diaminoheptanedioate + H+ -> CO2 + L-Lysine  (cytosol)
   Genes: CCC79013_1

Genes: CCC79724_1, CCC78409_1, CCC79507_1, CCC80083_1, CCC80140_1, CCC79013_1, CCC79406_1, CCC79143_1, CCC79357_1, CCC78057_1, CCC79696_1, CCC78058_1, CCC77985_1, CCC78682_1, CCC79184_1, CCC79868_1